One subsystem of Lactobacillus parakefiri DSM 10551 (Tjmoutinho/Lactobacillus), a genome-scale metabolic model of Lentilactobacillus parakefiri DSM 10551: 104 reactions and 180 genes (part 2 of 2).
The model file names no subsystems; reactions are grouped by the subsystem or pathway that their identifiers have in BiGG, VMH, KEGG or MetaCyc, so a group may be only a fragment of its pathway.

reaction | equation | compartment | EC | gene rule | PMID
D-galactose transport in via proton symport | H+ [extracellular] + Galactose [extracellular] <-> H+ [cytosol] + Galactose [cytosol] | several | - | 1423787_._3_._peg_._2450 or 1423787_._3_._peg_._738 or 1423787_._3_._peg_._739 | -
cytosine transport in via proton symport | H+ [extracellular] + Cytosine [extracellular] <-> H+ [cytosol] + Cytosine [cytosol] | several | - | 1423787_._3_._peg_._2945 or 1423787_._3_._peg_._3699 or 1423787_._3_._peg_._4770 | -
Thiamine transporter | H+ [extracellular] + Thiamin [extracellular] <-> H+ [cytosol] + Thiamin [cytosol] | several | - | 1423787_._3_._peg_._2945 or 1423787_._3_._peg_._3699 or 1423787_._3_._peg_._4770 | -
L-lysine reversible transport via proton symport | L-Lysine [extracellular] + H+ [extracellular] <-> L-Lysine [cytosol] + H+ [cytosol] | several | - | 1423787_._3_._peg_._169 or 1423787_._3_._peg_._917 | -
Glycine betaine transport via ABC system | H2O [cytosol] + ATP [cytosol] + BET [extracellular] -> ADP [cytosol] + Phosphate [cytosol] + H+ [cytosol] + BET [cytosol] | several | 3.A.1.12.- | ((1423787_._3_._peg_._1084 or 1423787_._3_._peg_._1360 or 1423787_._3_._peg_._2859) and (1423787_._3_._peg_._1084 or 1423787_._3_._peg_._1360 or 1423787_._3_._peg_._2860 or 1423787_._3_._peg_._2861) and 1423787_._3_._peg_._2862) or 1423787_._3_._peg_._2862 | -
Gly-Try ABC transporters | H2O [cytosol] + ATP [cytosol] + Gly-Tyr [extracellular] -> ADP [cytosol] + Phosphate [cytosol] + H+ [cytosol] + Gly-Tyr [cytosol] | several | 3.A.1.5.- | (1423787_._3_._peg_._1898 or 1423787_._3_._peg_._2605 or 1423787_._3_._peg_._286 or 1423787_._3_._peg_._608) or (1423787_._3_._peg_._1896 or 1423787_._3_._peg_._2603 or 1423787_._3_._peg_._288 or 1423787_._3_._peg_._606) or (1423787_._3_._peg_._1899 or 1423787_._3_._peg_._2604 or 1423787_._3_._peg_._285 or 1423787_._3_._peg_._607) or (1423787_._3_._peg_._1500 or 1423787_._3_._peg_._1895 or 1423787_._3_._peg_._226 or 1423787_._3_._peg_._2289 or 1423787_._3_._peg_._2414 or 1423787_._3_._peg_._2422 or 1423787_._3_._peg_._2598 or 1423787_._3_._peg_._2600 or 1423787_._3_._peg_._2680 or 1423787_._3_._peg_._289 or 1423787_._3_._peg_._3118 or 1423787_._3_._peg_._3147 or 1423787_._3_._peg_._32 or 1423787_._3_._peg_._3282 or 1423787_._3_._peg_._3596 or 1423787_._3_._peg_._4006 or 1423787_._3_._peg_._602 or 1423787_._3_._peg_._603 or 1423787_._3_._peg_._710 or 1423787_._3_._peg_._717 or 1423787_._3_._peg_._982 or 1423787_._3_._peg_._983) | -
ATP phosphohydrolase (ferric-ion-transporting) | H2O [cytosol] + ATP [cytosol] + fe3 [extracellular] -> ADP [cytosol] + Phosphate [cytosol] + H+ [cytosol] + fe3 [cytosol] | several | 3.6.3.30, 7.2.2.e | - | -
Proton sodium antiport | H+ [cytosol] + Na+ [extracellular] <-> H+ [extracellular] + Na+ [cytosol] | several | - | (1423787_._3_._peg_._1876 or 1423787_._3_._peg_._2577 or 1423787_._3_._peg_._504 or 1423787_._3_._peg_._583) or (1423787_._3_._peg_._1129 or 1423787_._3_._peg_._1399 or 1423787_._3_._peg_._3538 or 1423787_._3_._peg_._3815 or 1423787_._3_._peg_._3894 or 1423787_._3_._peg_._7) or (1423787_._3_._peg_._1129 or 1423787_._3_._peg_._1399 or 1423787_._3_._peg_._3538 or 1423787_._3_._peg_._3815 or 1423787_._3_._peg_._3894 or 1423787_._3_._peg_._7) | -
manganese transport in via proton symport | Mn2+ [extracellular] + H+ [extracellular] -> Mn2+ [cytosol] + H+ [cytosol] | several | 2.A.55.-.- | 1423787_._3_._peg_._2418 or 1423787_._3_._peg_._3713 or 1423787_._3_._peg_._4754 or 1423787_._3_._peg_._619 or 1423787_._3_._peg_._714 | -
cobalt transport in/out via permease (no H+) | Co2+ [cytosol] <-> Co2+ [extracellular] | several | - | 1423787_._3_._peg_._3318 or 1423787_._3_._peg_._3413 or 1423787_._3_._peg_._3920 or 1423787_._3_._peg_._620 | -
arsenobetaine transport in via ABC system | H2O [cytosol] + ATP [cytosol] + ARSENOBETAINE [extracellular] -> ADP [cytosol] + Phosphate [cytosol] + H+ [cytosol] + ARSENOBETAINE [cytosol] | several | - | (1423787_._3_._peg_._1084 or 1423787_._3_._peg_._1360 or 1423787_._3_._peg_._2859) and (1423787_._3_._peg_._1084 or 1423787_._3_._peg_._1360 or 1423787_._3_._peg_._2860 or 1423787_._3_._peg_._2861) and 1423787_._3_._peg_._2862 | -
L-methionine S-oxide transport via ABC system | H2O [cytosol] + ATP [cytosol] + L-Methionine S-oxide [extracellular] -> ADP [cytosol] + Phosphate [cytosol] + H+ [cytosol] + L-Methionine S-oxide [cytosol] | several | - | (1423787_._3_._peg_._3981 or 1423787_._3_._peg_._4568 or 1423787_._3_._peg_._4644) and (1423787_._3_._peg_._3982 or 1423787_._3_._peg_._4567 or 1423787_._3_._peg_._4645) | -
Mercury (Hg+2) ABC transporter | H2O [cytosol] + ATP [cytosol] + Hg2+ [cytosol] -> ADP [cytosol] + Phosphate [cytosol] + H+ [cytosol] + Hg2+ [extracellular] | several | - | 1423787_._3_._peg_._2189 or 1423787_._3_._peg_._2902 or 1423787_._3_._peg_._2974 or 1423787_._3_._peg_._4276 or 1423787_._3_._peg_._575 | -
oligopeptide-transporting ATPase | H2O [cytosol] + ATP [cytosol] + Ala-Leu [extracellular] -> ADP [cytosol] + Phosphate [cytosol] + H+ [cytosol] + Ala-Leu [cytosol] | several | 3.6.3.23, 3.A.1.5.- | (1423787_._3_._peg_._1898 or 1423787_._3_._peg_._2605 or 1423787_._3_._peg_._286 or 1423787_._3_._peg_._608) or (1423787_._3_._peg_._1896 or 1423787_._3_._peg_._2603 or 1423787_._3_._peg_._288 or 1423787_._3_._peg_._606) or (1423787_._3_._peg_._1899 or 1423787_._3_._peg_._2604 or 1423787_._3_._peg_._285 or 1423787_._3_._peg_._607) or (1423787_._3_._peg_._1500 or 1423787_._3_._peg_._1895 or 1423787_._3_._peg_._226 or 1423787_._3_._peg_._2289 or 1423787_._3_._peg_._2414 or 1423787_._3_._peg_._2422 or 1423787_._3_._peg_._2598 or 1423787_._3_._peg_._2600 or 1423787_._3_._peg_._2680 or 1423787_._3_._peg_._289 or 1423787_._3_._peg_._3118 or 1423787_._3_._peg_._3147 or 1423787_._3_._peg_._32 or 1423787_._3_._peg_._3282 or 1423787_._3_._peg_._3596 or 1423787_._3_._peg_._4006 or 1423787_._3_._peg_._602 or 1423787_._3_._peg_._603 or 1423787_._3_._peg_._710 or 1423787_._3_._peg_._717 or 1423787_._3_._peg_._982 or 1423787_._3_._peg_._983) | -
oligopeptide-transporting ATPase | H2O [cytosol] + ATP [cytosol] + gly-asp-L [extracellular] -> ADP [cytosol] + Phosphate [cytosol] + H+ [cytosol] + gly-asp-L [cytosol] | several | 3.6.3.23 | (1423787_._3_._peg_._1898 or 1423787_._3_._peg_._2605 or 1423787_._3_._peg_._286 or 1423787_._3_._peg_._608) or (1423787_._3_._peg_._1896 or 1423787_._3_._peg_._2603 or 1423787_._3_._peg_._288 or 1423787_._3_._peg_._606) or (1423787_._3_._peg_._1899 or 1423787_._3_._peg_._2604 or 1423787_._3_._peg_._285 or 1423787_._3_._peg_._607) or (1423787_._3_._peg_._1500 or 1423787_._3_._peg_._1895 or 1423787_._3_._peg_._226 or 1423787_._3_._peg_._2289 or 1423787_._3_._peg_._2414 or 1423787_._3_._peg_._2422 or 1423787_._3_._peg_._2598 or 1423787_._3_._peg_._2600 or 1423787_._3_._peg_._2680 or 1423787_._3_._peg_._289 or 1423787_._3_._peg_._3118 or 1423787_._3_._peg_._3147 or 1423787_._3_._peg_._32 or 1423787_._3_._peg_._3282 or 1423787_._3_._peg_._3596 or 1423787_._3_._peg_._4006 or 1423787_._3_._peg_._602 or 1423787_._3_._peg_._603 or 1423787_._3_._peg_._710 or 1423787_._3_._peg_._717 or 1423787_._3_._peg_._982 or 1423787_._3_._peg_._983) | -
cytochrome oxidase bd (menaquinol-8: 2 protons) | 0.5 O2 [cytosol] + 2 H+ [cytosol] + Menaquinol 8 [cytosol] -> H2O [cytosol] + 2 H+ [extracellular] + Menaquinone 8 [cytosol] | several | - | (1423787_._3_._peg_._4852 or 1423787_._3_._peg_._792) or (1423787_._3_._peg_._4851 or 1423787_._3_._peg_._793) | -
Hypoxanthine ion-coupled transport | H+ [extracellular] + HYXN [extracellular] <-> H+ [cytosol] + HYXN [cytosol] | several | - | 1423787_._3_._peg_._314 or 1423787_._3_._peg_._3860 | -
Crotono-betaine ABC transport | H2O [cytosol] + ATP [cytosol] + crotonobetaine [extracellular] -> ADP [cytosol] + Phosphate [cytosol] + H+ [cytosol] + crotonobetaine [cytosol] | several | - | (1423787_._3_._peg_._1084 or 1423787_._3_._peg_._1360 or 1423787_._3_._peg_._2859) and (1423787_._3_._peg_._1084 or 1423787_._3_._peg_._1360 or 1423787_._3_._peg_._2860 or 1423787_._3_._peg_._2861) and 1423787_._3_._peg_._2862 | -
Dipeptide transport via ABC system (gly-pro-L) | H2O [cytosol] + ATP [cytosol] + gly-pro-L [extracellular] -> ADP [cytosol] + Phosphate [cytosol] + H+ [cytosol] + gly-pro-L [cytosol] | several | 3.A.1.5.- | (1423787_._3_._peg_._1898 or 1423787_._3_._peg_._2605 or 1423787_._3_._peg_._286 or 1423787_._3_._peg_._608) or (1423787_._3_._peg_._1896 or 1423787_._3_._peg_._2603 or 1423787_._3_._peg_._288 or 1423787_._3_._peg_._606) or (1423787_._3_._peg_._1899 or 1423787_._3_._peg_._2604 or 1423787_._3_._peg_._285 or 1423787_._3_._peg_._607) or (1423787_._3_._peg_._1500 or 1423787_._3_._peg_._1895 or 1423787_._3_._peg_._226 or 1423787_._3_._peg_._2289 or 1423787_._3_._peg_._2414 or 1423787_._3_._peg_._2422 or 1423787_._3_._peg_._2598 or 1423787_._3_._peg_._2600 or 1423787_._3_._peg_._2680 or 1423787_._3_._peg_._289 or 1423787_._3_._peg_._3118 or 1423787_._3_._peg_._3147 or 1423787_._3_._peg_._32 or 1423787_._3_._peg_._3282 or 1423787_._3_._peg_._3596 or 1423787_._3_._peg_._4006 or 1423787_._3_._peg_._602 or 1423787_._3_._peg_._603 or 1423787_._3_._peg_._710 or 1423787_._3_._peg_._717 or 1423787_._3_._peg_._982 or 1423787_._3_._peg_._983) | -
Gly-Leu ABC transporters | H2O [cytosol] + ATP [cytosol] + Gly-Leu [extracellular] -> ADP [cytosol] + Phosphate [cytosol] + H+ [cytosol] + Gly-Leu [cytosol] | several | 3.A.1.5.- | (1423787_._3_._peg_._1898 or 1423787_._3_._peg_._2605 or 1423787_._3_._peg_._286 or 1423787_._3_._peg_._608) or (1423787_._3_._peg_._1896 or 1423787_._3_._peg_._2603 or 1423787_._3_._peg_._288 or 1423787_._3_._peg_._606) or (1423787_._3_._peg_._1899 or 1423787_._3_._peg_._2604 or 1423787_._3_._peg_._285 or 1423787_._3_._peg_._607) or (1423787_._3_._peg_._1500 or 1423787_._3_._peg_._1895 or 1423787_._3_._peg_._226 or 1423787_._3_._peg_._2289 or 1423787_._3_._peg_._2414 or 1423787_._3_._peg_._2422 or 1423787_._3_._peg_._2598 or 1423787_._3_._peg_._2600 or 1423787_._3_._peg_._2680 or 1423787_._3_._peg_._289 or 1423787_._3_._peg_._3118 or 1423787_._3_._peg_._3147 or 1423787_._3_._peg_._32 or 1423787_._3_._peg_._3282 or 1423787_._3_._peg_._3596 or 1423787_._3_._peg_._4006 or 1423787_._3_._peg_._602 or 1423787_._3_._peg_._603 or 1423787_._3_._peg_._710 or 1423787_._3_._peg_._717 or 1423787_._3_._peg_._982 or 1423787_._3_._peg_._983) | -
O2 transport via diffusion | O2 [extracellular] <-> O2 [cytosol] | several | - | - | -
Dipeptide transport via ABC system (gly-glu) | H2O [cytosol] + ATP [cytosol] + gly-glu-L [extracellular] -> ADP [cytosol] + Phosphate [cytosol] + H+ [cytosol] + gly-glu-L [cytosol] | several | - | (1423787_._3_._peg_._1898 or 1423787_._3_._peg_._2605 or 1423787_._3_._peg_._286 or 1423787_._3_._peg_._608) or (1423787_._3_._peg_._1896 or 1423787_._3_._peg_._2603 or 1423787_._3_._peg_._288 or 1423787_._3_._peg_._606) or (1423787_._3_._peg_._1899 or 1423787_._3_._peg_._2604 or 1423787_._3_._peg_._285 or 1423787_._3_._peg_._607) or (1423787_._3_._peg_._1500 or 1423787_._3_._peg_._1895 or 1423787_._3_._peg_._226 or 1423787_._3_._peg_._2289 or 1423787_._3_._peg_._2414 or 1423787_._3_._peg_._2422 or 1423787_._3_._peg_._2598 or 1423787_._3_._peg_._2600 or 1423787_._3_._peg_._2680 or 1423787_._3_._peg_._289 or 1423787_._3_._peg_._3118 or 1423787_._3_._peg_._3147 or 1423787_._3_._peg_._32 or 1423787_._3_._peg_._3282 or 1423787_._3_._peg_._3596 or 1423787_._3_._peg_._4006 or 1423787_._3_._peg_._602 or 1423787_._3_._peg_._603 or 1423787_._3_._peg_._710 or 1423787_._3_._peg_._717 or 1423787_._3_._peg_._982 or 1423787_._3_._peg_._983) | -
oligopeptide-transporting ATPase | H2O [cytosol] + ATP [cytosol] + Ala-Gln [extracellular] -> ADP [cytosol] + Phosphate [cytosol] + H+ [cytosol] + Ala-Gln [cytosol] | several | 3.6.3.23, 3.A.1.5.- | (1423787_._3_._peg_._1898 or 1423787_._3_._peg_._2605 or 1423787_._3_._peg_._286 or 1423787_._3_._peg_._608) or (1423787_._3_._peg_._1896 or 1423787_._3_._peg_._2603 or 1423787_._3_._peg_._288 or 1423787_._3_._peg_._606) or (1423787_._3_._peg_._1899 or 1423787_._3_._peg_._2604 or 1423787_._3_._peg_._285 or 1423787_._3_._peg_._607) or (1423787_._3_._peg_._1500 or 1423787_._3_._peg_._1895 or 1423787_._3_._peg_._226 or 1423787_._3_._peg_._2289 or 1423787_._3_._peg_._2414 or 1423787_._3_._peg_._2422 or 1423787_._3_._peg_._2598 or 1423787_._3_._peg_._2600 or 1423787_._3_._peg_._2680 or 1423787_._3_._peg_._289 or 1423787_._3_._peg_._3118 or 1423787_._3_._peg_._3147 or 1423787_._3_._peg_._32 or 1423787_._3_._peg_._3282 or 1423787_._3_._peg_._3596 or 1423787_._3_._peg_._4006 or 1423787_._3_._peg_._602 or 1423787_._3_._peg_._603 or 1423787_._3_._peg_._710 or 1423787_._3_._peg_._717 or 1423787_._3_._peg_._982 or 1423787_._3_._peg_._983) | -
Uracil permease | H+ [extracellular] + Uracil [extracellular] <-> H+ [cytosol] + Uracil [cytosol] | several | 2.A.40.-.- | (1423787_._3_._peg_._2945 or 1423787_._3_._peg_._3699 or 1423787_._3_._peg_._4770) or (1423787_._3_._peg_._1625 or 1423787_._3_._peg_._2136) | -
ATP phosphohydrolase (polar-amino-acid-importing) | H2O [cytosol] + ATP [cytosol] + L-Glutamine [extracellular] -> ADP [cytosol] + Phosphate [cytosol] + L-Glutamine [cytosol] + H+ [cytosol] | several | 3.6.3.21, 7.4.2.1 | 1423787_._3_._peg_._2584 or 1423787_._3_._peg_._590 | -
Dipeptide transport via ABC system (met-ala) | H2O [cytosol] + ATP [cytosol] + met-L-ala-L [extracellular] -> ADP [cytosol] + Phosphate [cytosol] + H+ [cytosol] + met-L-ala-L [cytosol] | several | 3.A.1.5.- | (1423787_._3_._peg_._1898 or 1423787_._3_._peg_._2605 or 1423787_._3_._peg_._286 or 1423787_._3_._peg_._608) or (1423787_._3_._peg_._1896 or 1423787_._3_._peg_._2603 or 1423787_._3_._peg_._288 or 1423787_._3_._peg_._606) or (1423787_._3_._peg_._1899 or 1423787_._3_._peg_._2604 or 1423787_._3_._peg_._285 or 1423787_._3_._peg_._607) or (1423787_._3_._peg_._1500 or 1423787_._3_._peg_._1895 or 1423787_._3_._peg_._226 or 1423787_._3_._peg_._2289 or 1423787_._3_._peg_._2414 or 1423787_._3_._peg_._2422 or 1423787_._3_._peg_._2598 or 1423787_._3_._peg_._2600 or 1423787_._3_._peg_._2680 or 1423787_._3_._peg_._289 or 1423787_._3_._peg_._3118 or 1423787_._3_._peg_._3147 or 1423787_._3_._peg_._32 or 1423787_._3_._peg_._3282 or 1423787_._3_._peg_._3596 or 1423787_._3_._peg_._4006 or 1423787_._3_._peg_._602 or 1423787_._3_._peg_._603 or 1423787_._3_._peg_._710 or 1423787_._3_._peg_._717 or 1423787_._3_._peg_._982 or 1423787_._3_._peg_._983) | -
Dipeptide transport via ABC system (gly-asn) | H2O [cytosol] + ATP [cytosol] + gly-asn-L [extracellular] -> ADP [cytosol] + Phosphate [cytosol] + H+ [cytosol] + gly-asn-L [cytosol] | several | 3.A.1.5.- | (1423787_._3_._peg_._1898 or 1423787_._3_._peg_._2605 or 1423787_._3_._peg_._286 or 1423787_._3_._peg_._608) or (1423787_._3_._peg_._1896 or 1423787_._3_._peg_._2603 or 1423787_._3_._peg_._288 or 1423787_._3_._peg_._606) or (1423787_._3_._peg_._1899 or 1423787_._3_._peg_._2604 or 1423787_._3_._peg_._285 or 1423787_._3_._peg_._607) or (1423787_._3_._peg_._1500 or 1423787_._3_._peg_._1895 or 1423787_._3_._peg_._226 or 1423787_._3_._peg_._2289 or 1423787_._3_._peg_._2414 or 1423787_._3_._peg_._2422 or 1423787_._3_._peg_._2598 or 1423787_._3_._peg_._2600 or 1423787_._3_._peg_._2680 or 1423787_._3_._peg_._289 or 1423787_._3_._peg_._3118 or 1423787_._3_._peg_._3147 or 1423787_._3_._peg_._32 or 1423787_._3_._peg_._3282 or 1423787_._3_._peg_._3596 or 1423787_._3_._peg_._4006 or 1423787_._3_._peg_._602 or 1423787_._3_._peg_._603 or 1423787_._3_._peg_._710 or 1423787_._3_._peg_._717 or 1423787_._3_._peg_._982 or 1423787_._3_._peg_._983) | -
Potassium uptake | K+ [extracellular] <-> K+ [cytosol] | several | 1.A.1.-.- | 1423787_._3_._peg_._1686 or 1423787_._3_._peg_._4397 | -
Lactose transport via proton symport | H+ [extracellular] + LACT [extracellular] <-> H+ [cytosol] + LACT [cytosol] | several | - | 1423787_._3_._peg_._1602 or 1423787_._3_._peg_._2555 or 1423787_._3_._peg_._564 | -
oligopeptide-transporting ATPase | H2O [cytosol] + ATP [cytosol] + Ala-His [extracellular] -> ADP [cytosol] + Phosphate [cytosol] + H+ [cytosol] + Ala-His [cytosol] | several | 3.6.3.23, 3.A.1.5.- | (1423787_._3_._peg_._1898 or 1423787_._3_._peg_._2605 or 1423787_._3_._peg_._286 or 1423787_._3_._peg_._608) or (1423787_._3_._peg_._1896 or 1423787_._3_._peg_._2603 or 1423787_._3_._peg_._288 or 1423787_._3_._peg_._606) or (1423787_._3_._peg_._1899 or 1423787_._3_._peg_._2604 or 1423787_._3_._peg_._285 or 1423787_._3_._peg_._607) or (1423787_._3_._peg_._1500 or 1423787_._3_._peg_._1895 or 1423787_._3_._peg_._226 or 1423787_._3_._peg_._2289 or 1423787_._3_._peg_._2414 or 1423787_._3_._peg_._2422 or 1423787_._3_._peg_._2598 or 1423787_._3_._peg_._2600 or 1423787_._3_._peg_._2680 or 1423787_._3_._peg_._289 or 1423787_._3_._peg_._3118 or 1423787_._3_._peg_._3147 or 1423787_._3_._peg_._32 or 1423787_._3_._peg_._3282 or 1423787_._3_._peg_._3596 or 1423787_._3_._peg_._4006 or 1423787_._3_._peg_._602 or 1423787_._3_._peg_._603 or 1423787_._3_._peg_._710 or 1423787_._3_._peg_._717 or 1423787_._3_._peg_._982 or 1423787_._3_._peg_._983) | -
thiamine transport via ABC system | H2O [cytosol] + ATP [cytosol] + Thiamin [extracellular] -> ADP [cytosol] + Phosphate [cytosol] + H+ [cytosol] + Thiamin [cytosol] | several | 7.6.2.p | (1423787_._3_._peg_._1318 or 1423787_._3_._peg_._2702) and (1423787_._3_._peg_._1319 or 1423787_._3_._peg_._2701) | -
CO2 transporter via diffusion | CO2 [extracellular] <-> CO2 [cytosol] | several | - | - | -
calcium transport in/out via proton antiporter | Ca2+ [extracellular] + H+ [cytosol] -> Ca2+ [cytosol] + H+ [extracellular] | several | 2.A.19.-.- | - | -
Octadecanoate transport via proton symport | H+ [extracellular] + ocdca [extracellular] -> H+ [cytosol] + ocdca [cytosol] | several | - | - | -
NMN permease | Nicotinamide ribonucleotide [extracellular] -> Nicotinamide ribonucleotide [cytosol] | several | - | - | -
spermidine transport via ABC system | H2O [cytosol] + ATP [cytosol] + Spermidine [extracellular] -> ADP [cytosol] + Phosphate [cytosol] + H+ [cytosol] + Spermidine [cytosol] | several | 3.6.3.31 | - | -
Pantothenate sodium symporter | PAN [extracellular] + Na+ [extracellular] -> PAN [cytosol] + Na+ [cytosol] | several | - | - | -
nonpolar-amino-acid-transporting ATPase | H2O [cytosol] + ATP [cytosol] + L-Isoleucine [extracellular] -> ADP [cytosol] + Phosphate [cytosol] + H+ [cytosol] + L-Isoleucine [cytosol] | several | 3.6.3.22 | - | -
nonpolar-amino-acid-transporting ATPase | H2O [cytosol] + ATP [cytosol] + L-Valine [extracellular] -> ADP [cytosol] + Phosphate [cytosol] + H+ [cytosol] + L-Valine [cytosol] | several | 3.6.3.22 | - | -
Menaquinone transport | Menaquinone 7 [extracellular] -> Menaquinone 7 [cytosol] | several | - | - | -
riboflavin transport in via proton symport | H+ [extracellular] + Riboflavin [extracellular] -> H+ [cytosol] + Riboflavin [cytosol] | several | - | - | -
folate transport via proton simport | H+ [extracellular] + Folate [extracellular] -> H+ [cytosol] + Folate [cytosol] | several | - | - | -
Heme transport via ABC system | H2O [cytosol] + ATP [cytosol] + Heme [extracellular] -> ADP [cytosol] + Phosphate [cytosol] + Heme [cytosol] + H+ [cytosol] | several | - | - | -
chlorideion transport out via diffusion | Cl- [extracellular] -> Cl- [cytosol] | several | - | - | -
sulfate transport in via proton symport | Sulfate [extracellular] + H+ [extracellular] -> Sulfate [cytosol] + H+ [cytosol] | several | 2.A.53.-.- | - | -
Dinucleoside transport (dGTP) | dGTP [extracellular] -> dGTP [cytosol] | several | - | - | -
NADH dehydrogenase (demethylmenaquinone-8 & 2.8 protons) | NAD [cytosol] + 2.8 H+ [extracellular] + 2-Demethylmenaquinol 8 [cytosol] -> NADH [cytosol] + 3.8 H+ [cytosol] + 2-Demethylmenaquinone 8 [cytosol] | several | 1.6.5.3 | - | -
4-Hydroxybenzoate transport via proton symport | H+ [extracellular] + 4-Hydroxybenzoate [extracellular] -> H+ [cytosol] + 4-Hydroxybenzoate [cytosol] | several | - | - | -
Copper transport via ABC system | H2O [cytosol] + ATP [cytosol] + Cu2+ [extracellular] -> ADP [cytosol] + Phosphate [cytosol] + Cu2+ [cytosol] + H+ [cytosol] | several | - | 1423787_._3_._peg_._2189 or 1423787_._3_._peg_._2902 or 1423787_._3_._peg_._2974 or 1423787_._3_._peg_._4276 or 1423787_._3_._peg_._575 | -
Copper-transporting ATPase | H2O [cytosol] + ATP [cytosol] + Cu2+ [cytosol] -> ADP [cytosol] + Phosphate [cytosol] + Cu2+ [extracellular] + H+ [cytosol] | several | 3.6.3.-, 3.6.3.4, 3.A.3.-.- | 1423787_._3_._peg_._2189 or 1423787_._3_._peg_._2902 or 1423787_._3_._peg_._2974 or 1423787_._3_._peg_._4276 or 1423787_._3_._peg_._575 | -
a-ketoglutarate/malate translocator, extracellular | 2-Oxoglutarate [cytosol] + L-Malate [extracellular] <-> 2-Oxoglutarate [extracellular] + L-Malate [cytosol] | several | - | 1423787_._3_._peg_._2379 | -
Transport of a-ketoglutarate, extracellular | 2-Oxoglutarate [extracellular] + H+ [extracellular] <-> 2-Oxoglutarate [cytosol] + H+ [cytosol] | several | 2.A.1.6.- | 1423787_._3_._peg_._2447 or 1423787_._3_._peg_._734 | -
Mg2+-importing ATPase | H2O [cytosol] + ATP [cytosol] + Mg [extracellular] -> ADP [cytosol] + Phosphate [cytosol] + H+ [cytosol] + Mg [cytosol] | several | 3.6.3.2, 7.2.2.m | - | -
magnesium transport in/out via permease (no H+) | Mg [cytosol] <-> Mg [extracellular] | several | 1.A.35.-.- | 1423787_._3_._peg_._3318 or 1423787_._3_._peg_._3413 or 1423787_._3_._peg_._3920 or 1423787_._3_._peg_._620 | -

Subsystem: Transport